Exchange and demand reactions in Shigella flexneri 2a str. 2457T
Subsystem of Shigella flexneri 2a str. 2457T SEED model (ModelSEED/ProjectNotebooks), a genome-scale metabolic model of Shigella flexneri 2a str. 2457T. It holds 153 reactions.

Boundary reactions, extracellular, both ways: Urea; Thiamin; Deoxyinosine; Sorbitol; HYXN; L-Phenylalanine; Maltose; H2O; ala-L-glu-L; Deoxyuridine; Gly-Cys; D-glucose-6-phosphate; Myristic acid; gly-pro-L; D-Serine; PAN; MOPS; Ursin; Cytidine; Thyminose; L-Glutamate; Gly-Phe; D-Ribose; Uracil; ethanesulfonate; Sucrose; L-Aspartate; Galactose; Ornithine; Melibiose; Gly-Tyr; Phosphate; Glycerol; Dulcose; D-Methionine; Fe2+; Mn2+; Guanosine; D-Mannose; L-Histidine; L-Serine; D-Mannitol; H+; Arsenite; GABA; D-Glucarate; Xylose; L-Proline; Glycine; Cu2+; gamma-butyrobetaine_C7H15NO2; methanesulfonate; Cd2+; L-Arginine; Molybdate; Hg2+; Cbl; Isethionate; Ala-His; Spermidine; D-Mucic acid; Cl-; Salicin; Adenosine; gly-glu-L; Maltohexaose; Deoxyguanosine; Formate; gly-asn-L; fe3; Nitrate; L-Glutamine; L-Cysteate; L-Rhamnose; (CH3)3N; Phenylpropanoate; L-Methionine S-oxide; Uridine; met-L-ala-L; Na+; H2S2O3; L-Isoleucine; L-Tyrosine; Thymidine; Carnitine; Deoxycytidine; Vitamin B12r; Ca2+; D-Glucose; D-mannose-6-phosphate; gly-asp-L; (CH3)3NO; Glucuronate; Fumarate; L-Fucose 1-phosphate; L-Lactate; L-Methionine; Sulfate; Succinate; D-Alanine; D-Fructose; Amylotriose; Ferrichrome; Vitamin B12; L-Valine; 2-keto-3-deoxygluconate; L-Threonine; Nitrite; L-Tryptophan; 2-Oxoglutarate; NH3; L-Lysine; Gly-Met; Mg; ala-L-Thr-L; ocdca; Taurine; Zn2+; Gly-Leu; Co2+; Gly-Gln; Deoxyadenosine; L-Leucine; Ala-Leu; butanesulfonate; Nicotinamide ribonucleotide; D-Galactonate; O2; Palmitate; Cadaverine; CO2; Sulfoacetate; L-alanylglycine; Arsenate; K+; L-methionine R-oxide; D-Galacturonate; Glycerol-3-phosphate; BET; Glycolate; GLCN; ala-L-asp-L; TRHL; L-Malate; L-Arabinose; N-Acetyl-D-glucosamine; Putrescine; Inosine; Pb; Cys-Gly.
Boundary reactions, extracellular, both ways: Ala-Gln; hexanesulfonate.
Boundary reactions, cytosol, both ways: Biomass.